One subsystem of Bifidobacterium_breve (ChildrenGutMicrobialGEMs), a genome-scale metabolic model of Bifidobacterium breve: 13 reactions.

1. 2-Phospho-D-glycerate hydro-lyase, EC 4.2.1.11
   2-Phospho-D-glycerate <-> H2O + Phosphoenolpyruvate  (cyrosol)

2. ATP:pyruvate O2-phosphotransferase, EC 2.7.1.40
   ATP + Pyruvate <-> ADP + Phosphoenolpyruvate  (cyrosol)

3. alpha-D-Glucose 1-phosphate 1,6-phosphomutase, EC 5.4.2.2
   Glucose-1-phosphate <-> D-glucose-6-phosphate  (cyrosol)

4. alpha-D-Glucose 6-phosphate ketol-isomerase, EC 5.1.3.15
   D-glucose-6-phosphate <-> beta-D-Glucose 6-phosphate  (cyrosol)

5. beta-D-Glucose 6-phosphate ketol-isomerase, EC 5.3.1.9
   beta-D-Glucose 6-phosphate <-> D-fructose-6-phosphate  (cyrosol)

6. (S)-Lactate:NAD+ oxidoreductase, EC 1.1.1.27
   NAD + L-Lactate <-> H+ + NADH + Pyruvate  (cyrosol)

7. pyruvate:thiamin diphosphate acetaldehydetransferase, EC 1.2.4.1
   H+ + Pyruvate + TPP -> CO2 + 2-Hydroxyethyl-ThPP  (cyrosol)

8. D-Glyceraldehyde-3-phosphate:NAD+ oxidoreductase(phosphorylating), EC 1.2.1.12
   Phosphate + NAD + Glyceraldehyde3-phosphate <-> NADH + 1,3-Bisphospho-D-glycerate  (cyrosol)

9. ATP:3-phospho-D-glycerate 1-phosphotransferase, EC 2.7.2.3
   H+ + ATP + 3-Phosphoglycerate <-> ADP + 1,3-Bisphospho-D-glycerate  (cyrosol)

10. Ethanol:NAD+ oxidoreductase, EC 1.1.1.1
   NAD + Ethanol <-> Acetaldehyde + H+ + NADH  (cyrosol)

11. Acetaldehyde:NAD+ oxidoreductase, EC 1.2.1.3
   Acetaldehyde + H2O + NAD -> 2 H+ + Acetate + NADH  (cyrosol)

12. 2-Phospho-D-glycerate 2,3-phosphomutase, EC 5.4.2.1
   2-Phospho-D-glycerate <-> 3-Phosphoglycerate  (cyrosol)

13. D-Glyceraldehyde-3-phosphate ketol-isomerase, EC 5.3.1.1
   Glyceraldehyde3-phosphate <-> Glycerone-phosphate  (cyrosol)

Subsystem: Glycolysis / Gluconeogenesis